A KEGG organism pathway
Organism: Bernardetia aquimarina (Prokaryotes > Bacteria > Bacteroidota > Bernardetia)
The steps and any description are KEGG's general ones. This genome's genes are matched to them by orthology.
Only part of this genome's gene assignments is listed here. (part 2 of 2)

Further reactions
- 2-Dehydro-3-deoxy-D-arabino-heptonate 7-phosphate <=> 3-Dehydroquinate. 2-Dehydro-3-deoxy-D-arabino-heptonate 7-phosphate <=> 3-Dehydroquinate + Orthophosphate (R03083, EC 4.2.3.4). Catalysed by 3-dehydroquinate synthase: aroB (ACE193_14930).
- 3-Dehydroquinate <=> 3-Dehydroshikimate. 3-Dehydroquinate <=> 3-Dehydroshikimate + H2O (R03084, EC 4.2.1.10). Catalysed by 3-dehydroquinate dehydratase II: aroQ (ACE193_06150).
- Acetate <=> Acetyl-CoA. ATP + Acetate + CoA <=> AMP + Diphosphate + Acetyl-CoA (R00235, EC 6.2.1.1). Catalysed by acetyl-CoA synthetase: acs (ACE193_01970).
- 2-Amino-3-carboxymuconate semialdehyde <=> 2-Aminomuconate semialdehyde. 2-Amino-3-carboxymuconate semialdehyde <=> 2-Aminomuconate semialdehyde + CO2 (R04323, EC 4.1.1.45). Catalysed by aminocarboxymuconate-semialdehyde decarboxylase: ACE193_07170.
- 2-Aminomuconate semialdehyde <=> 2-Aminomuconate. 2-Aminomuconate semialdehyde + NAD+ + H2O <=> 2-Aminomuconate + H+ + NADH (R03889, EC 1.2.1.32). Catalysed by aminomuconate-semialdehyde/2-hydroxymuconate-6-semialdehyde dehydrogenase: ACE193_24740.
- IMP <=> Inosine. IMP + H2O <=> Inosine + Orthophosphate (R01126, EC 3.1.3.5). Catalysed by 5'/3'-nucleotidase: surE (ACE193_09770).
- AMP <=> Adenosine. AMP + H2O <=> Adenosine + Orthophosphate (R00183, EC 3.1.3.5). Catalysed by 5'/3'-nucleotidase: surE.
- UDP-N-acetyl-alpha-D-glucosamine <=> UDP-2-acetamido-2,6-dideoxy-beta-L-arabino-hexos-4-ulose. UDP-N-acetyl-alpha-D-glucosamine <=> UDP-2-acetamido-2,6-dideoxy-beta-L-arabino-hexos-4-ulose + H2O (R09697, EC 4.2.1.115). Catalysed by UDP-N-acetylglucosamine 4,6-dehydratase: pseB (ACE193_24005).
- L-Glutamine <=> Carbamoyl phosphate. 2 ATP + L-Glutamine + HCO3- + H2O <=> 2 ADP + Orthophosphate + L-Glutamate + Carbamoyl phosphate (R00575, EC 6.3.5.5). Catalysed by carbamoyl-phosphate synthase small subunit: carA (ACE193_06550).
- Orotate + 5-Phospho-alpha-D-ribose 1-diphosphate <=> Orotidine 5'-phosphate. Orotidine 5'-phosphate + Diphosphate <=> Orotate + 5-Phospho-alpha-D-ribose 1-diphosphate (R01870, EC 2.4.2.10). Catalysed by orotate phosphoribosyltransferase: pyrE (ACE193_04265).
- Orotidine 5'-phosphate <=> UMP. Orotidine 5'-phosphate <=> UMP + CO2 (R00965, EC 4.1.1.23). Catalysed by orotidine-5'-phosphate decarboxylase: pyrF (ACE193_16265).
- Isocitrate <=> Glyoxylate. Isocitrate <=> Succinate + Glyoxylate (R00479, EC 4.1.3.1). Catalysed by isocitrate/methylisocitrate lyase: aceA.
- dUTP <=> dUMP. dUTP + H2O <=> dUMP + Diphosphate (R02100, EC 3.6.1.23). Catalysed by dUTP diphosphatase: dut (ACE193_11110).
- D-Fructose 6-phosphate <=> D-Glucosamine 6-phosphate. L-Glutamine + D-Fructose 6-phosphate <=> L-Glutamate + D-Glucosamine 6-phosphate (R00768, EC 2.6.1.16). Catalysed by glutamine---fructose-6-phosphate transaminase (isomerizing): glmS (ACE193_05400).
- UDP-N-acetyl-alpha-D-glucosamine <=> UDP-N-acetyl-3-(1-carboxyvinyl)-D-glucosamine. Phosphoenolpyruvate + UDP-N-acetyl-alpha-D-glucosamine <=> UDP-N-acetyl-3-(1-carboxyvinyl)-D-glucosamine + Orthophosphate (R00660, EC 2.5.1.7). Catalysed by UDP-N-acetylglucosamine 1-carboxyvinyltransferase: murA (ACE193_24350).
- Chorismate <=> Anthranilate. Chorismate + Ammonia <=> Anthranilate + Pyruvate + H2O (R00985, EC 4.1.3.27). Catalysed by anthranilate synthase component II: ACE193_00970.
- Chorismate <=> Anthranilate. Chorismate + L-Glutamine <=> Anthranilate + Pyruvate + L-Glutamate (R00986, EC 4.1.3.27). Catalysed by anthranilate synthase component II: ACE193_00970.
- L-Arginine <=> L-Ornithine + Urea. L-Arginine + H2O <=> L-Ornithine + Urea (R00551, EC 3.5.3.1). Catalysed by arginase: rocF (ACE193_25265).
- ADP-D-glycero-beta-D-manno-heptose <=> ADP-L-glycero-beta-D-manno-heptose (R05176, EC 5.1.3.20). Catalysed by ADP-L-glycero-D-manno-heptose 6-epimerase: rfaD (ACE193_14455).
- L-Tyrosine <=> 3-(4-Hydroxyphenyl)pyruvate. L-Tyrosine + 2-Oxoglutarate <=> 3-(4-Hydroxyphenyl)pyruvate + L-Glutamate (R00734, EC 2.6.1.9). Catalysed by histidinol-phosphate aminotransferase: hisC.
- 3-(4-Hydroxyphenyl)pyruvate <=> Homogentisate. 3-(4-Hydroxyphenyl)pyruvate + Oxygen <=> Homogentisate + CO2 (R02521, EC 1.13.11.27). Catalysed by 4-hydroxyphenylpyruvate dioxygenase: hppD (ACE193_06200).
- 4-Fumarylacetoacetate <=> Acetoacetate + Fumarate. Acetoacetate + Fumarate <=> 4-Fumarylacetoacetate + H2O (R01364, EC 3.7.1.2). Catalysed by fumarylacetoacetase: fahA (ACE193_18645).
- L-Aspartate <=> beta-Alanine. L-Aspartate <=> beta-Alanine + CO2 (R00489, EC 4.1.1.11). Catalysed by aspartate 1-decarboxylase: panD (ACE193_22390).
- (R)-Pantoate + beta-Alanine <=> Pantothenate. ATP + (R)-Pantoate + beta-Alanine <=> AMP + Diphosphate + Pantothenate (R02473, EC 6.3.2.1). Catalysed by pantoate--beta-alanine ligase: panC (ACE193_22395).
- 8-Amino-7-(carboxyamino)nonanoate <=> Dethiobiotin. 8-Amino-7-(carboxyamino)nonanoate + ATP <=> Dethiobiotin + ADP + Orthophosphate (R12934, EC 6.3.3.3). Catalysed by dethiobiotin synthetase: bioD.
- GDP-mannose <=> GDP-4-dehydro-6-deoxy-D-mannose. GDP-mannose <=> GDP-4-dehydro-6-deoxy-D-mannose + H2O (R00888, EC 4.2.1.47). Catalysed by GDPmannose 4,6-dehydratase: gmd (ACE193_01620).
- N6-(1,2-Dicarboxyethyl)-AMP <=> AMP. N6-(1,2-Dicarboxyethyl)-AMP <=> Fumarate + AMP (R01083, EC 4.3.2.2). Catalysed by adenylosuccinate lyase: purB.
- Xanthosine 5'-phosphate <=> GMP. ATP + Xanthosine 5'-phosphate + Ammonia <=> AMP + Diphosphate + GMP (R01230, EC 6.3.5.2). Catalysed by GMP synthase (glutamine-hydrolysing): guaA (ACE193_01115).
- Xanthosine 5'-phosphate <=> GMP. ATP + Xanthosine 5'-phosphate + L-Glutamine + H2O <=> AMP + Diphosphate + GMP + L-Glutamate (R01231, EC 6.3.5.2). Catalysed by GMP synthase (glutamine-hydrolysing): guaA.
- UMP <=> UDP. ATP + UMP <=> ADP + UDP (R00158, EC 2.7.4.22). Catalysed by uridylate kinase: pyrH (ACE193_06690).
- 3-Deoxy-D-manno-octulosonate <=> CMP-3-deoxy-D-manno-octulosonate. CTP + 3-Deoxy-D-manno-octulosonate <=> Diphosphate + CMP-3-deoxy-D-manno-octulosonate (R03351, EC 2.7.7.38). Catalysed by 3-deoxy-manno-octulosonate cytidylyltransferase (CMP-KDO synthetase): kdsB (ACE193_01650).
- Sulfate <=> Adenylyl sulfate. ATP + Sulfate <=> Diphosphate + Adenylyl sulfate (R00529, EC 2.7.7.4). Catalysed by sulfate adenylyltransferase subunit 1: ACE193_01865; sulfate adenylyltransferase subunit 2: cysD (ACE193_01870), cysD (ACE193_16195).
- Adenylyl sulfate <=> 3'-Phosphoadenylyl sulfate. ATP + Adenylyl sulfate <=> ADP + 3'-Phosphoadenylyl sulfate (R00509, EC 2.7.1.25). Catalysed by adenylylsulfate kinase: cysC (ACE193_17600).
- GMP <=> Guanosine. GMP + H2O <=> Guanosine + Orthophosphate (R01227, EC 3.1.3.5). Catalysed by 5'/3'-nucleotidase: surE.
- Phenylpyruvate <=> L-Phenylalanine. L-Phenylalanine + 2-Oxoglutarate <=> Phenylpyruvate + L-Glutamate (R00694, EC 2.6.1.9). Catalysed by histidinol-phosphate aminotransferase: hisC.
- Ubiquinone + NADH + H+ => Ubiquinol + NAD+. Ubiquinone + NADH + H+ + 4 H+ <=> Ubiquinol + NAD+ + 4 H+ (R11945, EC 7.1.1.2). Catalysed by NADH-quinone oxidoreductase subunit H: nuoH (ACE193_16655); NADH-quinone oxidoreductase subunit K: nuoK (ACE193_22445).
- 2-Oxoadipate <=> Glutaryl-CoA. 2-Oxoadipate + CoA + NAD+ <=> Glutaryl-CoA + CO2 + NADH + H+ (R01933, EC 1.2.1.-). Catalysed by dihydrolipoyl dehydrogenase: lpdA.
- Malonyl-[acyl-carrier protein] + Hexadecanoyl-[acp] <=> 3-Oxostearoyl-[acp]. Hexadecanoyl-[acp] + Malonyl-[acyl-carrier protein] <=> 3-Oxostearoyl-[acp] + Acyl-carrier protein + CO2 (R07762, EC 2.3.1.179). Catalysed by 3-oxoacyl-[acyl-carrier-protein] synthase II: fabF.
- L-Glutamate <=> L-Glutamine. L-Glutamine + H2O <=> L-Glutamate + Ammonia (R00256, EC 3.5.1.2, 6.3.5.5). Catalysed by carbamoyl-phosphate synthase small subunit: carA; phosphoribosylformylglycinamidine synthase subunit PurQ / glutaminase: purQ.
- 2-Oxoglutaramate <=> 2-Oxoglutarate. 2-Oxoglutaramate + H2O <=> 2-Oxoglutarate + Ammonia (R00269, EC 3.5.1.3). Catalysed by omega-amidase: ACE193_11505.
- L-Glutamate <=> D-Glutamate (R00260, EC 5.1.1.3). Catalysed by glutamate racemase: murI (ACE193_14710).
- Glycine <=> L-2-Amino-3-oxobutanoic acid. Acetyl-CoA + Glycine <=> CoA + L-2-Amino-3-oxobutanoic acid (R00371, EC 2.3.1.29). Catalysed by glycine C-acetyltransferase: kbl (ACE193_02260).
- Acetate <=> Acetyl adenylate. ATP + Acetate <=> Diphosphate + Acetyl adenylate (R00316, EC 6.2.1.1). Catalysed by acetyl-CoA synthetase: acs.
- Acetyl adenylate <=> Acetyl-CoA. Acetyl adenylate + CoA <=> AMP + Acetyl-CoA (R00236, EC 6.2.1.1). Catalysed by acetyl-CoA synthetase: acs.
- Pyruvate <=> Acetyl-CoA. Pyruvate + CoA + NAD+ <=> Acetyl-CoA + CO2 + NADH + H+ (R00209, EC 1.2.1.104). Catalysed by dihydrolipoyl dehydrogenase: lpdA.
- Phosphoenolpyruvate <=> Pyruvate. Nucleoside triphosphate + Pyruvate <=> NDP + Phosphoenolpyruvate (R02320, EC 2.7.1.40). Catalysed by pyruvate kinase: pyk.
- 2-Oxoglutarate <=> Succinyl-CoA. 2-Oxoglutarate + CoA + NAD+ <=> Succinyl-CoA + CO2 + NADH + H+ (R08549, EC 1.2.1.105). Catalysed by dihydrolipoyl dehydrogenase: lpdA.
- D-Glutamate <=> D-Glutamine. D-Glutamine + H2O <=> D-Glutamate + Ammonia (R01579, EC 3.5.1.2). Catalysed by phosphoribosylformylglycinamidine synthase subunit PurQ / glutaminase: purQ.
- Phenylpyruvate <=> 2-Hydroxyphenylacetate. Phenylpyruvate + Oxygen <=> 2-Hydroxyphenylacetate + CO2 (R01372, EC 1.13.11.27). Catalysed by 4-hydroxyphenylpyruvate dioxygenase: hppD.
- L-Phenylalanine <=> 2-Phenylacetamide. L-Phenylalanine + Oxygen <=> 2-Phenylacetamide + CO2 (R00698, EC 1.11.1.21). Catalysed by catalase-peroxidase: katG (ACE193_16305).
- 4-Coumaryl alcohol <=> p-Hydroxyphenyl lignin (R04007, EC 1.11.1.21). Catalysed by catalase-peroxidase: katG.
- Coniferyl alcohol <=> Guaiacyl lignin (R02596, EC 1.11.1.21). Catalysed by catalase-peroxidase: katG.
- Sinapyl alcohol <=> Syringyl lignin (R03919, EC 1.11.1.21). Catalysed by catalase-peroxidase: katG.
- Itaconate <=> Itaconyl-CoA. ATP + Itaconate + CoA <=> ADP + Orthophosphate + Itaconyl-CoA (R02404, EC 6.2.1.5). Catalysed by succinyl-CoA synthetase alpha subunit: sucD; succinyl-CoA synthetase beta subunit: sucC.
- GDP <=> GTP. GTP + Pyruvate <=> GDP + Phosphoenolpyruvate (R00430, EC 2.7.1.40). Catalysed by pyruvate kinase: pyk.
- Guanine <=> GMP. GMP + Diphosphate <=> Guanine + 5-Phospho-alpha-D-ribose 1-diphosphate (R01229, EC 2.4.2.8). Catalysed by hypoxanthine phosphoribosyltransferase: hpt (ACE193_22745).
- Xanthine <=> Xanthosine 5'-phosphate. Xanthosine 5'-phosphate + Diphosphate <=> Xanthine + 5-Phospho-alpha-D-ribose 1-diphosphate (R02142, EC 2.4.2.8). Catalysed by hypoxanthine phosphoribosyltransferase: hpt.
- Xanthosine 5'-phosphate <=> Xanthosine. Xanthosine 5'-phosphate + H2O <=> Xanthosine + Orthophosphate (R02719, EC 3.1.3.5). Catalysed by 5'/3'-nucleotidase: surE.
- Deoxyguanosine <=> dGMP. dGMP + H2O <=> Deoxyguanosine + Orthophosphate (R01968, EC 3.1.3.5). Catalysed by 5'/3'-nucleotidase: surE.
- Tetrahydrofolate <=> Folinic acid. Folinic acid + L-Glutamate <=> Tetrahydrofolate + N-Formyl-L-glutamate (R03189, EC 2.1.2.5). Catalysed by glutamate formiminotransferase / 5-formyltetrahydrofolate cyclo-ligase: ftcD.
- Folinic acid <=> 5,10-Methenyltetrahydrofolate. ATP + Folinic acid + H+ <=> ADP + Orthophosphate + 5,10-Methenyltetrahydrofolate (R02301, EC 6.3.3.2). Catalysed by glutamate formiminotransferase / 5-formyltetrahydrofolate cyclo-ligase: ftcD.
- Tetrahydrofolate <=> 10-Formyltetrahydrofolate. L-Methionyl-tRNA + 10-Formyltetrahydrofolate <=> Tetrahydrofolate + N-Formylmethionyl-tRNA (R03940, EC 2.1.2.9). Catalysed by methionyl-tRNA formyltransferase: fmt (ACE193_19260).
- dATP <=> dADP. dATP + Pyruvate <=> dADP + Phosphoenolpyruvate (R01138, EC 2.7.1.40). Catalysed by pyruvate kinase: pyk.
- dAMP <=> Deoxyadenosine. dAMP + H2O <=> Deoxyadenosine + Orthophosphate (R02088, EC 3.1.3.5). Catalysed by 5'/3'-nucleotidase: surE.
- Hypoxanthine <=> Adenine. Adenine + H2O <=> Hypoxanthine + Ammonia (R01244, EC 3.5.4.2). Catalysed by adenine deaminase: ade (ACE193_03670).
- IMP <=> Hypoxanthine. IMP + Diphosphate <=> Hypoxanthine + 5-Phospho-alpha-D-ribose 1-diphosphate (R01132, EC 2.4.2.8). Catalysed by hypoxanthine phosphoribosyltransferase: hpt.
- CMP <=> Cytidine. CMP + H2O <=> Cytidine + Orthophosphate (R00511, EC 3.1.3.5). Catalysed by 5'/3'-nucleotidase: surE.
- Cytidine <=> Uridine. Cytidine + H2O <=> Uridine + Ammonia (R01878, EC 3.5.4.5). Catalysed by cytidine deaminase: cdd (ACE193_12125).
- CMP <=> Cytidine. ATP + Cytidine <=> ADP + CMP (R00513, EC 2.7.1.48). Catalysed by uridine kinase: udk (ACE193_23365).
- CMP <=> Cytidine. UTP + Cytidine <=> UDP + CMP (R00516). Catalysed by uridine kinase: udk.
- CMP <=> Cytidine. GTP + Cytidine <=> GDP + CMP (R00517, EC 2.7.1.48). Catalysed by uridine kinase: udk.
- CMP <=> Cytidine. dATP + Cytidine <=> dADP + CMP (R01548). Catalysed by uridine kinase: udk.
- CMP <=> Cytidine. dGTP + Cytidine <=> dGDP + CMP (R02091). Catalysed by uridine kinase: udk.
- CMP <=> Cytidine. dCTP + Cytidine <=> dCDP + CMP (R02371). Catalysed by uridine kinase: udk.
- CMP <=> Cytidine. dUTP + Cytidine <=> dUDP + CMP (R02372). Catalysed by uridine kinase: udk.
- CDP <=> CMP. ATP + CMP <=> ADP + CDP (R00512, EC 2.7.4.25). Catalysed by CMP/dCMP kinase: cmk (ACE193_13670).
- dCTP <=> dUTP. dCTP + H2O <=> dUTP + Ammonia (R02325, EC 3.5.4.13). Catalysed by dCTP deaminase: dcd (ACE193_15660).
- Uroporphyrinogen I <=> Coproporphyrinogen I. Uroporphyrinogen I <=> Coproporphyrinogen I + 4 CO2 (R04972, EC 4.1.1.37). Catalysed by uroporphyrinogen decarboxylase: hemE.
- Heme <=> Heme O. Heme + H2O + trans,trans-Farnesyl diphosphate <=> Heme O + Diphosphate (R07411, EC 2.5.1.141). Catalysed by heme o synthase: cyoE (ACE193_15025).
- UMP <=> Uridine. UMP + H2O <=> Uridine + Orthophosphate (R00963, EC 3.1.3.5). Catalysed by 5'/3'-nucleotidase: surE.
- UMP <=> Uracil. UMP + Diphosphate <=> Uracil + 5-Phospho-alpha-D-ribose 1-diphosphate (R00966, EC 2.4.2.9). Catalysed by uracil phosphoribosyltransferase: upp (ACE193_24940).
- UMP <=> Uridine. UTP + Uridine <=> UDP + UMP (R00967). Catalysed by uridine kinase: udk.
- UMP <=> Uridine. GTP + Uridine <=> GDP + UMP (R00968, EC 2.7.1.48). Catalysed by uridine kinase: udk.
- UMP <=> Uridine. ITP + Uridine <=> IDP + UMP (R00970). Catalysed by uridine kinase: udk.
- UMP <=> Uridine. dGTP + Uridine <=> dGDP + UMP (R01880). Catalysed by uridine kinase: udk.
- UMP <=> Uridine. dTTP + Uridine <=> dTDP + UMP (R02097). Catalysed by uridine kinase: udk.
- UMP <=> Uridine. dCTP + Uridine <=> dCDP + UMP (R02327). Catalysed by uridine kinase: udk.
- UMP <=> Uridine. dUTP + Uridine <=> dUDP + UMP (R02332). Catalysed by uridine kinase: udk.
- UDP-N-acetylmuramoyl-L-alanyl-gamma-D-glutamyl-meso-2,6-diaminopimelate <=> UDP-N-acetylmuramoyl-L-alanyl-D-glutamyl-6-carboxy-L-lysyl-D-alanyl-D-alanine. ATP + UDP-N-acetylmuramoyl-L-alanyl-gamma-D-glutamyl-meso-2,6-diaminopimelate + D-Alanyl-D-alanine <=> ADP + Orthophosphate + UDP-N-acetylmuramoyl-L-alanyl-D-glutamyl-6-carboxy-L-lysyl-D-alanyl-D-alanine (R04617, EC 6.3.2.10). Catalysed by UDP-N-acetylmuramoyl-tripeptide--D-alanyl-D-alanine ligase: murF (ACE193_13220).
- 3-Hydroxyanthranilate <=> Cinnavalininate. 2 3-Hydroxyanthranilate + 4 Oxygen <=> Cinnavalininate + 2 Superoxide + 2 Hydrogen peroxide + 2 H+ (R02670, EC 1.11.1.21). Catalysed by catalase-peroxidase: katG.
- Nicotinate D-ribonucleotide <=> Nicotinate D-ribonucleoside. Nicotinate D-ribonucleotide + H2O <=> Nicotinate D-ribonucleoside + Orthophosphate (R03346, EC 3.1.3.5). Catalysed by 5'/3'-nucleotidase: surE.
- dGDP <=> dGTP. dGTP + Pyruvate <=> dGDP + Phosphoenolpyruvate (R01858, EC 2.7.1.40). Catalysed by pyruvate kinase: pyk.
- dCDP <=> dCMP. ATP + dCMP <=> ADP + dCDP (R01665, EC 2.7.4.25). Catalysed by CMP/dCMP kinase: cmk.
- Thymidine <=> dTMP. dTMP + H2O <=> Thymidine + Orthophosphate (R01569, EC 3.1.3.5). Catalysed by 5'/3'-nucleotidase: surE.
- 7,8-Diaminononanoate <=> 8-Amino-7-(carboxyamino)nonanoate. 7,8-Diaminononanoate + CO2 <=> 8-Amino-7-(carboxyamino)nonanoate (R12933, EC 6.3.3.3). Catalysed by dethiobiotin synthetase: bioD.
- Propanoate <=> Propanoyl-CoA. ATP + Propanoate + CoA <=> AMP + Diphosphate + Propanoyl-CoA (R00925, EC 6.2.1.1). Catalysed by acetyl-CoA synthetase: acs.
- D-Tagatose 6-phosphate <=> D-Tagatose 1,6-bisphosphate. D-Tagatose 6-phosphate + ATP <=> D-Tagatose 1,6-bisphosphate + ADP (R03236, EC 2.7.1.11). Catalysed by 6-phosphofructokinase 1: pfkA.
- D-Tagatose 6-phosphate <=> D-Tagatose 1,6-bisphosphate. CTP + D-Tagatose 6-phosphate <=> CDP + D-Tagatose 1,6-bisphosphate (R03237, EC 2.7.1.11). Catalysed by 6-phosphofructokinase 1: pfkA.
- D-Tagatose 6-phosphate <=> D-Tagatose 1,6-bisphosphate. UTP + D-Tagatose 6-phosphate <=> UDP + D-Tagatose 1,6-bisphosphate (R03238, EC 2.7.1.11). Catalysed by 6-phosphofructokinase 1: pfkA.
- D-Tagatose 6-phosphate <=> D-Tagatose 1,6-bisphosphate. ITP + D-Tagatose 6-phosphate <=> IDP + D-Tagatose 1,6-bisphosphate (R03239, EC 2.7.1.11). Catalysed by 6-phosphofructokinase 1: pfkA.
- 3'-Phosphoadenylyl sulfate <=> Adenylyl sulfate. 3'-Phosphoadenylyl sulfate + H2O <=> Adenylyl sulfate + Orthophosphate (R00508, EC 3.1.3.7). Catalysed by 3'(2'), 5'-bisphosphate nucleotidase: cysQ (ACE193_22735).
- N-Acetyl-D-glucosamine 6-phosphate <=> N-Acetylmuramic acid 6-phosphate. (R)-Lactate + N-Acetyl-D-glucosamine 6-phosphate <=> N-Acetylmuramic acid 6-phosphate + H2O (R08555, EC 4.2.1.126). Catalysed by N-acetylmuramic acid 6-phosphate etherase: murQ (ACE193_07600).
- Glutathione <=> Cys-Gly. Glutathione + H2O <=> Cys-Gly + L-Glutamate (R00494, EC 3.4.19.13). Catalysed by gamma-glutamyltranspeptidase / glutathione hydrolase: ggt (ACE193_06570).
- Glutathione <=> (5-L-Glutamyl)-L-amino acid. Glutathione + L-Amino acid <=> Cys-Gly + (5-L-Glutamyl)-L-amino acid (R01262, EC 2.3.2.2). Catalysed by gamma-glutamyltranspeptidase / glutathione hydrolase: ggt.
- R-S-Glutathione <=> R-S-Cysteinylglycine. R-S-Glutathione + H2O <=> R-S-Cysteinylglycine + L-Glutamate (R03916, EC 2.3.2.2). Catalysed by gamma-glutamyltranspeptidase / glutathione hydrolase: ggt.
- L-Asparagine <=> L-Aspartate. ATP + L-Aspartate + L-Glutamine + H2O <=> AMP + Diphosphate + L-Asparagine + L-Glutamate (R00578, EC 6.3.5.4). Catalysed by asparagine synthase (glutamine-hydrolysing): asnB (ACE193_00690), asnB (ACE193_13440), asnB (ACE193_15535).
- 2-Oxosuccinamate <=> Oxaloacetate. 2-Oxosuccinamate + H2O <=> Oxaloacetate + Ammonia (R00348, EC 3.5.1.3). Catalysed by omega-amidase: ACE193_11505.
- Deoxycytidine <=> dCMP. dCMP + H2O <=> Deoxycytidine + Orthophosphate (R01664, EC 3.1.3.5). Catalysed by 5'/3'-nucleotidase: surE.
- O-Acetyl-L-homoserine <=> L-Homoserine. Acetyl-CoA + L-Homoserine <=> CoA + O-Acetyl-L-homoserine (R01776, EC 2.3.1.31). Catalysed by homoserine O-acetyltransferase/O-succinyltransferase: metX.
- Nicotinamide-beta-riboside <=> Nicotinamide D-ribonucleotide. Nicotinamide D-ribonucleotide + H2O <=> Nicotinamide-beta-riboside + Orthophosphate (R02323, EC 3.1.3.5). Catalysed by 5'/3'-nucleotidase: surE.
- Nicotinamide D-ribonucleotide <=> NAD+. ATP + Nicotinamide D-ribonucleotide <=> Diphosphate + NAD+ (R00137, EC 2.7.7.18). Catalysed by nicotinate-nucleotide adenylyltransferase: nadD.
- Deoxycytidine <=> Deoxyuridine. Deoxycytidine + H2O <=> Deoxyuridine + Ammonia (R02485, EC 3.5.4.5). Catalysed by cytidine deaminase: cdd.
- Deoxyuridine <=> dUMP. dUMP + H2O <=> Deoxyuridine + Orthophosphate (R02102, EC 3.1.3.5). Catalysed by 5'/3'-nucleotidase: surE.
- UDP-N-acetylmuramoyl-L-alanyl-gamma-D-glutamyl-L-lysine <=> UDPMurNAc(oyl-L-Ala-D-gamma-Glu-L-Lys-D-Ala-D-Ala). ATP + UDP-N-acetylmuramoyl-L-alanyl-gamma-D-glutamyl-L-lysine + D-Alanyl-D-alanine <=> ADP + Orthophosphate + UDPMurNAc(oyl-L-Ala-D-gamma-Glu-L-Lys-D-Ala-D-Ala) (R04573, EC 6.3.2.10). Catalysed by UDP-N-acetylmuramoyl-tripeptide--D-alanyl-D-alanine ligase: murF.
- 3'-AMP <=> Adenosine. 3'-AMP + H2O <=> Adenosine + Orthophosphate (R01562, EC 3.1.3.6). Catalysed by 5'/3'-nucleotidase: surE.
- 3'-UMP <=> Uridine. 3'-UMP + H2O <=> Uridine + Orthophosphate (R01877, EC 3.1.3.6). Catalysed by 5'/3'-nucleotidase: surE.
- Carbamate <=> Carbamoyl phosphate. ATP + Carbamate <=> ADP + Carbamoyl phosphate (R01395, EC 6.3.5.5). Catalysed by carbamoyl-phosphate synthase small subunit: carA.
- Glutaminyl-tRNA <=> L-Glutamyl-tRNA(Gln). Glutaminyl-tRNA + L-Glutamate + Orthophosphate + ADP <=> L-Glutamyl-tRNA(Gln) + L-Glutamine + ATP + H2O (R03905, EC 6.3.5.7). Catalysed by aspartyl-tRNA(Asn)/glutamyl-tRNA(Gln) amidotransferase subunit B: gatB (ACE193_20185); aspartyl-tRNA(Asn)/glutamyl-tRNA(Gln) amidotransferase subunit C: gatC (ACE193_19445).
- 3'-CMP <=> Cytidine. 3'-CMP + H2O <=> Cytidine + Orthophosphate (R02370, EC 3.1.3.6). Catalysed by 5'/3'-nucleotidase: surE.
- Guanosine 3'-phosphate <=> Guanosine. Guanosine 3'-phosphate + H2O <=> Guanosine + Orthophosphate (R02148, EC 3.1.3.6). Catalysed by 5'/3'-nucleotidase: surE.
- Acyl-[acyl-carrier protein] + Malonyl-[acyl-carrier protein] <=> 3-Oxoacyl-[acyl-carrier protein] + CO2 + Acyl-carrier protein (R02768, EC 2.3.1.179). Catalysed by 3-oxoacyl-[acyl-carrier-protein] synthase II: fabF.

Other genes on the map
- ACE193_20505: cbb3-type cytochrome c oxidase N-terminal domain-containing protein [K00406]
- atpE (ACE193_19125): F-type H+-transporting ATPase subunit c [K02110]
- atpA (ACE193_19140): F-type H+/Na+-transporting ATPase subunit alpha [K02111; EC 7.1.2.2, 7.2.2.1]
- atpD (ACE193_20635): F-type H+/Na+-transporting ATPase subunit beta [K02112; EC 7.1.2.2, 7.2.2.1]
- atpH (ACE193_19135): F-type H+-transporting ATPase subunit delta [K02113]
- atpC (ACE193_20630): F-type H+-transporting ATPase subunit epsilon [K02114]
- atpG (ACE193_19145): F-type H+-transporting ATPase subunit gamma [K02115]
- ACE193_17680: cytochrome c oxidase subunit II [K02275; EC 7.1.1.9]
- pbpC (ACE193_02555): penicillin-binding protein 1C [K05367; EC 2.4.99.28]
- mrdA (ACE193_04735): penicillin-binding protein 2 [K05515; EC 3.4.16.4]

The pathway described above: Metabolic pathways - Bernardetia aquimarina
KEGG pathway ber01100

Modules complete in this genome
- Histidine biosynthesis, PRPP => histidine (M00026)
- De novo purine biosynthesis, PRPP + glutamine => IMP (M00048)
- Adenine ribonucleotide biosynthesis, IMP => ADP,ATP (M00049)
- Cytochrome c oxidase, cbb3-type (M00156)
- Histidine degradation, histidine => N-formiminoglutamate => glutamate (M00045)
- Citrate cycle, second carbon oxidation, 2-oxoglutarate => oxaloacetate (M00011)
- Glyoxylate cycle (M00012)
- Gluconeogenesis, oxaloacetate => fructose-6P (M00003)
- Cytochrome c oxidase, prokaryotes (M00155)
- F-type ATPase, prokaryotes and chloroplasts (M00157)
- GDP-Man biosynthesis, Fru-6P => GDP-Man (M01000)
